# Bacterial secretion system - Bifidobacterium adolescentis BBMN23
KEGG pathway bado03070
Organism: Bifidobacterium adolescentis BBMN23 (Prokaryotes > Bacteria > Actinomycetota > Bifidobacterium)
Genes are placed on KEGG's reference pathway by orthology. The organism may not use every step.
Only part of this genome's gene assignments is listed here.
Class: Environmental Information Processing > Membrane transport

[Genes]
  BBMN23_1163: preprotein translocase SecA subunit [K03070; EC 7.4.2.8]
  BBMN23_0274: preprotein translocase SecE subunit [K03073]
  BBMN23_0235: signal recognition particle protein [K03106; EC 3.6.5.4]
